Metabolic pathways - Naumovozyma dairenensis (part 8 of 8)
KEGG pathway ndi01100
Organism: Naumovozyma dairenensis (Eukaryotes > Fungi > Ascomycetes > Saccharomycetes)
Genes are placed on KEGG's reference pathway by orthology. The organism may not use every step.

[Further reactions]
D-Arabinono-1,4-lactone <=> Dehydro-D-arabinono-1,4-lactone. D-Arabinono-1,4-lactone + Oxygen <=> Dehydro-D-arabinono-1,4-lactone + Hydrogen peroxide (R02715, EC 1.1.3.37). Catalysed by D-arabinono-1,4-lactone oxidase: NDAI0K00250 (NDAI_0K00250).
D-Xylose <=> Xylitol. Xylitol + NADP+ <=> D-Xylose + NADPH + H+ (R01431, EC 1.1.1.307, 1.1.1.431). Catalysed by D-xylose reductase: NDAI0D01600 (NDAI_0D01600).
D-Xylose <=> Xylitol. Xylitol + NAD+ <=> D-Xylose + NADH + H+ (R09477, EC 1.1.1.307, 1.1.1.430). Catalysed by D-xylose reductase: NDAI0D01600.
Deoxycytidine <=> dCMP. dCMP + H2O <=> Deoxycytidine + Orthophosphate (R01664, EC 3.1.3.89). Catalysed by 5'-deoxynucleotidase: NDAI0F02070, NDAI0I01370.
Pyridoxal <=> Pyridoxine. Pyridoxine + NADP+ <=> Pyridoxal + NADPH + H+ (R01708, EC 1.1.1.65). Catalysed by pyridoxine 4-dehydrogenase: NDAI0A04610 (NDAI_0A04610).
Pyridoxal <=> Pyridoxamine. Pyridoxamine + H2O + Oxygen <=> Pyridoxal + Ammonia + Hydrogen peroxide (R01710, EC 1.4.3.5). Catalysed by pyridoxamine 5'-phosphate oxidase: NDAI0A06410, NDAI0D03840.
Pyridoxal <=> Pyridoxine. Pyridoxine + Oxygen <=> Pyridoxal + Hydrogen peroxide (R01711, EC 1.4.3.5). Catalysed by pyridoxamine 5'-phosphate oxidase: NDAI0A06410, NDAI0D03840.
(R)-S-Lactoylglutathione <=> (R)-Lactate. (R)-S-Lactoylglutathione + H2O <=> Glutathione + (R)-Lactate (R01736, EC 3.1.2.6). Catalysed by hydroxyacylglutathione hydrolase: NDAI0F00750 (NDAI_0F00750).
O-Acetyl-L-homoserine <=> L-Homoserine. Acetyl-CoA + L-Homoserine <=> CoA + O-Acetyl-L-homoserine (R01776, EC 2.3.1.31). Catalysed by homoserine O-acetyltransferase/O-succinyltransferase: NDAI0F04270.
D-Glucosamine <=> D-Glucosamine 6-phosphate. ATP + D-Glucosamine <=> ADP + D-Glucosamine 6-phosphate (R01961, EC 2.7.1.1). Catalysed by hexokinase: NDAI0A00320, NDAI0B06350, NDAI0F04460, NDAI0I03320, NDAI0J02790.
O-Acetyl-L-homoserine <=> L-Homocysteine. O-Acetyl-L-homoserine + Thiosulfate + Thioredoxin + H+ <=> L-Homocysteine + Sulfite + Thioredoxin disulfide + Acetate (R02026). Catalysed by cystathionine gamma-synthase: NDAI0D03260.
Imidazole-4-acetaldehyde <=> Imidazole-4-acetate. Imidazole-4-acetaldehyde + NAD+ + H2O <=> Imidazole-4-acetate + NADH + H+ (R04065, EC 1.2.1.3). Catalysed by aldehyde dehydrogenase (NAD+): NDAI0A03250, NDAI0A08890, NDAI0E02900, NDAI0E04930, NDAI0H02390, NDAI0H03250.
5alpha-Pregnane-3,20-dione <=> Progesterone. 5alpha-Pregnane-3,20-dione + NADP+ <=> Progesterone + NADPH + H+ (R02208, EC 1.3.1.22). Catalysed by 3-oxo-5-alpha-steroid 4-dehydrogenase 3 / polyprenol reductase: NDAI0A02580.
(S)-Lactaldehyde <=> Methylglyoxal. (S)-Lactaldehyde + NADP+ <=> Methylglyoxal + NADPH + H+ (R02260, EC 1.1.1.283). Catalysed by NADPH-dependent methylglyoxal reductase: NDAI0D00910 (NDAI_0D00910), NDAI0D05090 (NDAI_0D05090), NDAI0F01560 (NDAI_0F01560), NDAI0I02450 (NDAI_0I02450).
Arachidonate <=> Phosphatidylcholine. Phosphatidylcholine + H2O <=> 1-Acyl-sn-glycero-3-phosphocholine + Arachidonate (R01317, EC 3.1.1.4). Catalysed by TAG lipase / steryl ester hydrolase / phospholipase A2 / LPA acyltransferase: NDAI0E04990, NDAI0F00390.
Nicotinamide-beta-riboside <=> Nicotinamide. Nicotinamide-beta-riboside + Orthophosphate <=> Nicotinamide + alpha-D-Ribose 1-phosphate (R02294, EC 2.4.2.1). Catalysed by purine-nucleoside phosphorylase: NDAI0D00640.
Nicotinamide-beta-riboside <=> Nicotinamide D-ribonucleotide. Nicotinamide D-ribonucleotide + H2O <=> Nicotinamide-beta-riboside + Orthophosphate (R02323, EC 3.1.3.-). Catalysed by IMP and pyridine-specific 5'-nucleotidase: NDAI0C01230; pyrimidine and pyridine-specific 5'-nucleotidase: NDAI0I03070.
Nicotinamide D-ribonucleotide <=> NAD+. NAD+ + H2O <=> AMP + Nicotinamide D-ribonucleotide (R00103, EC 3.6.1.22). Catalysed by NAD+ diphosphatase: NDAI0I00760.
Nicotinamide D-ribonucleotide <=> NAD+. ATP + Nicotinamide D-ribonucleotide <=> Diphosphate + NAD+ (R00137, EC 2.7.7.1, 2.7.7.18). Catalysed by nicotinamide mononucleotide adenylyltransferase: NDAI0J01680; nicotinamide-nucleotide adenylyltransferase: NDAI0A00280.
Nicotinamide-beta-riboside <=> Nicotinamide D-ribonucleotide. ATP + Nicotinamide-beta-riboside <=> ADP + Nicotinamide D-ribonucleotide (R02324, EC 2.7.1.22). Catalysed by nicotinamide/nicotinate riboside kinase: NDAI0F02890.
Deoxycytidine <=> Deoxyuridine. Deoxycytidine + H2O <=> Deoxyuridine + Ammonia (R02485, EC 3.5.4.5). Catalysed by cytidine deaminase: NDAI0G02240.
Deoxyuridine <=> dUMP. dUMP + H2O <=> Deoxyuridine + Orthophosphate (R02102, EC 3.1.3.89). Catalysed by 5'-deoxynucleotidase: NDAI0F02070, NDAI0I01370.
Deoxyuridine <=> Uracil. Deoxyuridine + Orthophosphate <=> Uracil + 2-Deoxy-D-ribose 1-phosphate (R02484, EC 2.4.2.1). Catalysed by purine-nucleoside phosphorylase: NDAI0D00640.
(R)-S-Lactoylglutathione <=> Methylglyoxal. (R)-S-Lactoylglutathione <=> Glutathione + Methylglyoxal (R02530, EC 4.4.1.5). Catalysed by lactoylglutathione lyase: NDAI0K01720 (NDAI_0K01720).
N-Trimethyl-2-aminoethylphosphonate <=> CMP-N-trimethyl-2-aminoethylphosphonate. CTP + N-Trimethyl-2-aminoethylphosphonate <=> Diphosphate + CMP-N-trimethyl-2-aminoethylphosphonate (R02590, EC 2.7.7.15). Catalysed by choline-phosphate cytidylyltransferase: NDAI0C02880.
CMP-N-trimethyl-2-aminoethylphosphonate <=> Diacylglyceryl-N-trimethyl-2-aminoethylphosphonate. CMP-N-trimethyl-2-aminoethylphosphonate + 1,2-Diacyl-sn-glycerol <=> CMP + Diacylglyceryl-N-trimethyl-2-aminoethylphosphonate (R04922, EC 2.7.8.2). Catalysed by diacylglycerol cholinephosphotransferase: NDAI0B04390, NDAI0F02920.
beta-D-Fructose 6-phosphate <=> alpha-D-Glucose 6-phosphate. alpha-D-Glucose 6-phosphate <=> beta-D-Fructose 6-phosphate (R02740, EC 5.3.1.9). Catalysed by glucose-6-phosphate isomerase: NDAI0C05500.
2-Deoxy-D-ribose 5-phosphate <=> Deoxyribose. 2-Deoxy-D-ribose 5-phosphate + ADP <=> Deoxyribose + ATP (R02750, EC 2.7.1.15). Catalysed by ribokinase: NDAI0A00710.
3-Oxoacyl-[acyl-carrier protein] <=> (3R)-3-Hydroxyacyl-[acyl-carrier protein]. (3R)-3-Hydroxyacyl-[acyl-carrier protein] + NADP+ <=> 3-Oxoacyl-[acyl-carrier protein] + NADPH + H+ (R02767, EC 1.1.1.100). Catalysed by 3-oxoacyl-[acyl-carrier protein] reductase: NDAI0C00710.
(3R)-3-Hydroxyacyl-[acyl-carrier protein] <=> trans-2,3-Dehydroacyl-[acyl-carrier protein]. (3R)-3-Hydroxyacyl-[acyl-carrier protein] <=> trans-2,3-Dehydroacyl-[acyl-carrier protein] + H2O (R10208, EC 4.2.1.-). Catalysed by 3-hydroxyacyl-thioester dehydratase, fungi type: NDAI0C02020.
XTP <=> Xanthosine 5'-phosphate. XTP + H2O <=> Xanthosine 5'-phosphate + Diphosphate (R02720, EC 3.6.1.66). Catalysed by XTP/dITP diphosphohydrolase: NDAI0D01490.
Pantetheine <=> Pantetheine 4'-phosphate. ATP + Pantetheine <=> ADP + Pantetheine 4'-phosphate (R02971, EC 2.7.1.33). Catalysed by type II pantothenate kinase: NDAI0F04600.
Leukotriene B4 <=> Leukotriene A4. Leukotriene A4 + H2O <=> Leukotriene B4 (R03057, EC 3.3.2.6). Catalysed by leukotriene-A4 hydrolase: NDAI0D01240 (NDAI_0D01240).
O-Acetyl-L-homoserine <=> L-Cystathionine. O-Acetyl-L-homoserine + L-Cysteine <=> L-Cystathionine + Acetate (R03217, EC 2.5.1.48). Catalysed by cystathionine gamma-synthase: NDAI0D03260.
4-Trimethylammoniobutanal <=> 4-Trimethylammoniobutanoate. 4-Trimethylammoniobutanal + NAD+ + H2O <=> 4-Trimethylammoniobutanoate + NADH + H+ (R03283, EC 1.2.1.3). Catalysed by aldehyde dehydrogenase (NAD+): NDAI0A03250, NDAI0A08890, NDAI0E02900, NDAI0E04930, NDAI0H02390, NDAI0H03250.
Carbamate <=> Carbamoyl phosphate. ATP + Carbamate <=> ADP + Carbamoyl phosphate (R01395, EC 6.3.5.5). Catalysed by carbamoyl-phosphate synthase large subunit: NDAI0D00360; carbamoyl-phosphate synthase small subunit: NDAI0E00620; carbamoyl-phosphate synthase / aspartate carbamoyltransferase: NDAI0G06170.
Linoleate <=> Phosphatidylcholine. Phosphatidylcholine + H2O <=> 1-Acyl-sn-glycero-3-phosphocholine + Linoleate (R07064, EC 3.1.1.4). Catalysed by TAG lipase / steryl ester hydrolase / phospholipase A2 / LPA acyltransferase: NDAI0E04990, NDAI0F00390.
Glutaminyl-tRNA <=> L-Glutamine. ATP + L-Glutamine + tRNA(Gln) <=> AMP + Diphosphate + Glutaminyl-tRNA (R03652, EC 6.1.1.18). Catalysed by glutaminyl-tRNA synthetase: NDAI0K02860 (NDAI_0K02860).
Phylloquinone <=> Phylloquinol. Phylloquinone + NADH + H+ <=> Phylloquinol + NAD+ (R03816, EC 1.6.5.2). Catalysed by NAD(P)H dehydrogenase (quinone): NDAI0A05780, NDAI0D01320, NDAI0G04400.
Tryparedoxin <=> Tryparedoxin disulfide. 2'-Deoxyribonucleoside diphosphate + Tryparedoxin disulfide + H2O <=> Ribonucleoside diphosphate + Tryparedoxin (R08363, EC 1.17.4.1). Catalysed by ribonucleoside-diphosphate reductase subunit M1: NDAI0A02440, NDAI0E04890; ribonucleoside-diphosphate reductase subunit M2: NDAI0C02780, NDAI0D01950.
Protein lysine <=> Protein N6-methyl-L-lysine. Protein lysine + S-Adenosyl-L-methionine <=> Protein N6-methyl-L-lysine + S-Adenosyl-L-homocysteine (R03875, EC 2.1.1.354, 2.1.1.359, 2.1.1.360, 2.1.1.59). Catalysed by [histone H3]-lysine4 N-trimethyltransferase SETD1: NDAI0B04360 (NDAI_0B04360); [histone H3]-lysine79 N-trimethyltransferase: NDAI0H01750 (NDAI_0H01750); [cytochrome c]-lysine N-methyltransferase: NDAI0C01650 (NDAI_0C01650); [histone H3]-lysine36 N-trimethyltransferase: NDAI0B00260 (NDAI_0B00260).
Protein N6-methyl-L-lysine <=> Protein N6,N6-dimethyl-L-lysine. S-Adenosyl-L-methionine + Protein N6-methyl-L-lysine <=> S-Adenosyl-L-homocysteine + Protein N6,N6-dimethyl-L-lysine (R04866, EC 2.1.1.354, 2.1.1.359, 2.1.1.360, 2.1.1.59). Catalysed by [histone H3]-lysine4 N-trimethyltransferase SETD1: NDAI0B04360; [histone H3]-lysine79 N-trimethyltransferase: NDAI0H01750; [cytochrome c]-lysine N-methyltransferase: NDAI0C01650; [histone H3]-lysine36 N-trimethyltransferase: NDAI0B00260.
Protein N6,N6-dimethyl-L-lysine <=> Protein N6,N6,N6-trimethyl-L-lysine. S-Adenosyl-L-methionine + Protein N6,N6-dimethyl-L-lysine <=> S-Adenosyl-L-homocysteine + Protein N6,N6,N6-trimethyl-L-lysine (R04867, EC 2.1.1.354, 2.1.1.359, 2.1.1.360, 2.1.1.59). Catalysed by [histone H3]-lysine4 N-trimethyltransferase SETD1: NDAI0B04360; [histone H3]-lysine79 N-trimethyltransferase: NDAI0H01750; [cytochrome c]-lysine N-methyltransferase: NDAI0C01650; [histone H3]-lysine36 N-trimethyltransferase: NDAI0B00260.
Glutaminyl-tRNA <=> L-Glutamyl-tRNA(Gln). Glutaminyl-tRNA + L-Glutamate + Orthophosphate + ADP <=> L-Glutamyl-tRNA(Gln) + L-Glutamine + ATP + H2O (R03905, EC 6.3.5.7). Catalysed by aspartyl-tRNA(Asn)/glutamyl-tRNA(Gln) amidotransferase subunit A: NDAI0C03630 (NDAI_0C03630); aspartyl-tRNA(Asn)/glutamyl-tRNA(Gln) amidotransferase subunit B: NDAI0E04110 (NDAI_0E04110); glutamyl-tRNA(Gln) amidotransferase subunit F: NDAI0G01170 (NDAI_0G01170).
2-Aminoethylphosphonate <=> CMP-2-aminoethylphosphonate. CTP + 2-Aminoethylphosphonate <=> Diphosphate + CMP-2-aminoethylphosphonate (R04247, EC 2.7.7.14). Catalysed by ethanolamine-phosphate cytidylyltransferase: NDAI0K02620.
O-1-Alk-1-enyl-2-acyl-sn-glycero-3-phosphoethanolamine <=> 2-Acyl-1-(1-alkenyl)-sn-glycero-3-phosphate. O-1-Alk-1-enyl-2-acyl-sn-glycero-3-phosphoethanolamine + H2O <=> 2-Acyl-1-(1-alkenyl)-sn-glycero-3-phosphate + Ethanolamine (R07385, EC 3.1.4.4). Catalysed by phospholipase D1/2: NDAI0B05150.
Phosphatidylinositol-3,4,5-trisphosphate <=> 1-Phosphatidyl-D-myo-inositol 4,5-bisphosphate. Phosphatidylinositol-3,4,5-trisphosphate + H2O <=> 1-Phosphatidyl-D-myo-inositol 4,5-bisphosphate + Orthophosphate (R04513, EC 3.1.3.67). Catalysed by phosphatidylinositol-3,4,5-trisphosphate 3-phosphatase and dual-specificity protein phosphatase PTEN: NDAI0F02880.
5-Hydroxyindoleacetaldehyde <=> 5-Hydroxyindoleacetate. 5-Hydroxyindoleacetaldehyde + NAD+ + H2O <=> 5-Hydroxyindoleacetate + H+ + NADH (R04903, EC 1.2.1.3). Catalysed by aldehyde dehydrogenase (NAD+): NDAI0A03250, NDAI0A08890, NDAI0E02900, NDAI0E04930, NDAI0H02390, NDAI0H03250.
Se-Methyl-L-selenocysteine <=> Methaneselenol. Se-Methyl-L-selenocysteine + H2O <=> Pyruvate + Ammonia + Methaneselenol (R09366, EC 4.4.1.1). Catalysed by cystathionine gamma-lyase: NDAI0H02400.
L-Selenocysteine <=> L-Selenocystathionine. O-Phosphorylhomoserine + L-Selenocysteine <=> L-Selenocystathionine + Orthophosphate (R04944, EC 2.5.1.48). Catalysed by cystathionine gamma-synthase: NDAI0D03260.
Selenohomocysteine <=> L-Selenomethionine. Selenohomocysteine + 5-Methyltetrahydropteroyltri-L-glutamate <=> L-Selenomethionine + Tetrahydropteroyltri-L-glutamate (R09365, EC 2.1.1.14). Catalysed by 5-methyltetrahydropteroyltriglutamate--homocysteine methyltransferase: NDAI0A01730.
L-Selenomethionine <=> Methaneselenol. L-Selenomethionine + H2O <=> Methaneselenol + Ammonia + 2-Oxobutanoate (R04770, EC 4.4.1.1). Catalysed by cystathionine gamma-lyase: NDAI0H02400.
L-Selenomethionine <=> Selenomethionyl-tRNA(Met). ATP + L-Selenomethionine + tRNA(Met) <=> AMP + Diphosphate + Selenomethionyl-tRNA(Met) (R04773, EC 6.1.1.10). Catalysed by methionyl-tRNA synthetase: NDAI0C03590 (NDAI_0C03590), NDAI0D02030 (NDAI_0D02030).
L-Selenocysteine <=> L-Selenocystathionine. O-Succinyl-L-homoserine + L-Selenocysteine <=> L-Selenocystathionine + Succinate (R04946, EC 2.5.1.48). Catalysed by cystathionine gamma-synthase: NDAI0D03260.
trans-3-Chloroacrylic acid <=> trans-3-Chloroallyl aldehyde. trans-3-Chloroallyl aldehyde + H2O <=> trans-3-Chloroacrylic acid + 2 H+ (R05237, EC 1.2.1.3). Catalysed by aldehyde dehydrogenase (NAD+): NDAI0A03250, NDAI0A08890, NDAI0E02900, NDAI0E04930, NDAI0H02390, NDAI0H03250.
trans-3-Chloroallyl aldehyde <=> trans-3-Chloro-2-propene-1-ol. trans-3-Chloro-2-propene-1-ol + NAD+ <=> trans-3-Chloroallyl aldehyde + NADH + H+ (R05233, EC 1.1.1.1). Catalysed by S-(hydroxymethyl)glutathione dehydrogenase / alcohol dehydrogenase: NDAI0A01890; alcohol dehydrogenase, propanol-preferring: NDAI0A06930, NDAI0H02160.
cis-3-Chloroacrylic acid <=> cis-3-Chloroallyl aldehyde. cis-3-Chloroallyl aldehyde + H2O <=> cis-3-Chloroacrylic acid + 2 H+ (R05238, EC 1.2.1.3). Catalysed by aldehyde dehydrogenase (NAD+): NDAI0A03250, NDAI0A08890, NDAI0E02900, NDAI0E04930, NDAI0H02390, NDAI0H03250.
cis-3-Chloroallyl aldehyde <=> cis-3-Chloro-2-propene-1-ol. cis-3-Chloro-2-propene-1-ol + NAD+ <=> cis-3-Chloroallyl aldehyde + NADH + H+ (R05234, EC 1.1.1.1). Catalysed by S-(hydroxymethyl)glutathione dehydrogenase / alcohol dehydrogenase: NDAI0A01890; alcohol dehydrogenase, propanol-preferring: NDAI0A06930, NDAI0H02160.
Chloroacetic acid <=> Chloroacetaldehyde. Chloroacetaldehyde + NAD+ + H2O <=> Chloroacetic acid + NADH + H+ (R05286, EC 1.2.1.3). Catalysed by aldehyde dehydrogenase (NAD+): NDAI0A03250, NDAI0A08890, NDAI0E02900, NDAI0E04930, NDAI0H02390, NDAI0H03250.
cis-2-Chloro-4-carboxymethylenebut-2-en-1,4-olide <=> 2-Chloromaleylacetate. cis-2-Chloro-4-carboxymethylenebut-2-en-1,4-olide + H2O <=> 2-Chloromaleylacetate (R05511, EC 3.1.1.45). Catalysed by carboxymethylenebutenolidase: NDAI0E01650.
1-Phosphatidyl-1D-myo-inositol 3,5-bisphosphate <=> 1-Phosphatidyl-1D-myo-inositol 3-phosphate. ATP + 1-Phosphatidyl-1D-myo-inositol 3-phosphate <=> ADP + 1-Phosphatidyl-1D-myo-inositol 3,5-bisphosphate (R05802, EC 2.7.1.150). Catalysed by 1-phosphatidylinositol-3-phosphate 5-kinase: NDAI0H03600 (NDAI_0H03600).
L-Allothreonine <=> Glycine. L-Allothreonine <=> Glycine + Acetaldehyde (R06171, EC 4.1.2.48). Catalysed by threonine aldolase: NDAI0B01210.
1-(1-Alkenyl)-sn-glycero-3-phosphoethanolamine <=> O-1-Alk-1-enyl-2-acyl-sn-glycero-3-phosphoethanolamine. O-1-Alk-1-enyl-2-acyl-sn-glycero-3-phosphoethanolamine + H2O <=> 1-(1-Alkenyl)-sn-glycero-3-phosphoethanolamine + Carboxylate (R07379, EC 3.1.1.4). Catalysed by TAG lipase / steryl ester hydrolase / phospholipase A2 / LPA acyltransferase: NDAI0E04990, NDAI0F00390.
4-Fluoromuconolactone <=> 2-Maleylacetate. 4-Fluoromuconolactone + H2O <=> 2-Maleylacetate + Hydrofluoric acid (R08121, EC 3.1.1.45). Catalysed by carboxymethylenebutenolidase: NDAI0E01650.
Links Long-chain acyl-CoA and CoA. Long-chain acyl-CoA + H2O <=> Long-chain fatty acid + CoA (R09450, EC 3.1.2.2). Catalysed by acyl-coenzyme A thioesterase 1/2/4: NDAI0C02900.
Phosphatidylinositol-3,4,5-trisphosphate <=> 1-Phosphatidyl-1D-myo-inositol 3,4-bisphosphate. Phosphatidylinositol-3,4,5-trisphosphate + H2O <=> 1-Phosphatidyl-1D-myo-inositol 3,4-bisphosphate + Orthophosphate (R09827, EC 3.1.3.36). Catalysed by synaptojanin: NDAI0B01090, NDAI0B04240, NDAI0F02700.
Very-long-chain (3R)-3-hydroxyacyl-CoA <=> Very-long-chain 3-oxoacyl-CoA. Very-long-chain (3R)-3-hydroxyacyl-CoA + NADP+ <=> Very-long-chain 3-oxoacyl-CoA + NADPH + H+ (R10826, EC 1.1.1.330). Catalysed by 17beta-estradiol 17-dehydrogenase / very-long-chain 3-oxoacyl-CoA reductase: NDAI0C05330.
Very-long-chain (3R)-3-hydroxyacyl-CoA <=> Very-long-chain trans-2,3-dehydroacyl-CoA. Very-long-chain (3R)-3-hydroxyacyl-CoA <=> Very-long-chain trans-2,3-dehydroacyl-CoA + H2O (R10827, EC 4.2.1.134). Catalysed by very-long-chain (3R)-3-hydroxyacyl-CoA dehydratase: NDAI0G05450 (NDAI_0G05450).
L-Allothreonine <=> L-2-Amino-3-oxobutanoic acid. L-Allothreonine + NADP+ <=> L-2-Amino-3-oxobutanoic acid + NADPH + H+ (R10851, EC 1.1.1.381). Catalysed by 3-hydroxy acid dehydrogenase / malonic semialdehyde reductase: NDAI0K01000.
1-Phosphatidyl-1D-myo-inositol 3,5-bisphosphate <=> 1-Phosphatidyl-1D-myo-inositol 5-phosphate. 1-Phosphatidyl-1D-myo-inositol 3,5-bisphosphate + H2O <=> 1-Phosphatidyl-1D-myo-inositol 5-phosphate + Orthophosphate (R10928, EC 3.1.3.95). Catalysed by myotubularin-related protein 6/7/8: NDAI0D00380 (NDAI_0D00380).
(S)-2-Aminobutanoate <=> 2-Oxobutanoate. (S)-2-Aminobutanoate + 2-Oxoglutarate <=> 2-Oxobutanoate + L-Glutamate (R10991, EC 2.6.1.42). Catalysed by branched-chain amino acid aminotransferase: NDAI0D03470, NDAI0J02960.
(S)-2-Aminobutanoate <=> gamma-L-Glutamyl-L-2-aminobutyrate. ATP + L-Glutamate + (S)-2-Aminobutanoate <=> ADP + Orthophosphate + gamma-L-Glutamyl-L-2-aminobutyrate (R10993, EC 6.3.2.2). Catalysed by glutamate---cysteine ligase catalytic subunit: NDAI0B05080.
gamma-L-Glutamyl-L-2-aminobutyrate <=> Ophthalmate. ATP + gamma-L-Glutamyl-L-2-aminobutyrate + Glycine <=> ADP + Orthophosphate + Ophthalmate (R10994, EC 6.3.2.3). Catalysed by glutathione synthase: NDAI0A08580.
1-Phosphatidyl-1D-myo-inositol 3,5-bisphosphate <=> 1-Phosphatidyl-1D-myo-inositol 3-phosphate. 1-Phosphatidyl-1D-myo-inositol 3,5-bisphosphate + H2O <=> 1-Phosphatidyl-1D-myo-inositol 3-phosphate + Orthophosphate (R12124, EC 3.1.3.-). Catalysed by phosphatidylinositol 3,5-bisphosphate 5-phosphatase: NDAI0G01480 (NDAI_0G01480).
Polyprenol <=> Dolichol. Dolichol + NADP+ <=> Polyprenol + NADPH + H+ (R12299, EC 1.3.1.94). Catalysed by 3-oxo-5-alpha-steroid 4-dehydrogenase 3 / polyprenol reductase: NDAI0A02580.
Dolichol <=> Dolichyl phosphate. CTP + Dolichol <=> CDP + Dolichyl phosphate (R01018, EC 2.7.1.108). Catalysed by dolichol kinase: NDAI0B01580 (NDAI_0B01580).
Dolichal <=> ditrans,polycis-Polyprenal. Dolichal + NADP+ <=> ditrans,polycis-Polyprenal + NADPH + H+ (R13444, EC 1.3.1.94). Catalysed by 3-oxo-5-alpha-steroid 4-dehydrogenase 3 / polyprenol reductase: NDAI0A02580.
C22972 <=> C22966 + Hexadecanoic acid. C22972 + H2O <=> C22966 + Hexadecanoic acid (R12687, EC 3.-.-.-). Catalysed by GPI inositol-deacylase: NDAI0G03190.
C22966 <=> C22967. C22966 + H2O <=> C22967 + Unsaturated fatty acid (R13395, EC 3.1.1.-). Catalysed by post-GPI attachment to proteins factor 3: NDAI0A00520.
beta-D-Fructose 2,6-bisphosphate <=> D-Fructose 6-phosphate. ATP + D-Fructose 6-phosphate <=> ADP + beta-D-Fructose 2,6-bisphosphate (R13202, EC 2.7.1.105). Catalysed by 6-phosphofructo-2-kinase: NDAI0B03660 (NDAI_0B03660), NDAI0G03840 (NDAI_0G03840).
Acyl-[acyl-carrier protein] + Malonyl-[acyl-carrier protein] <=> 3-Oxoacyl-[acyl-carrier protein] + CO2 + Acyl-carrier protein (R02768, EC 2.3.1.179). Catalysed by 3-oxoacyl-[acyl-carrier-protein] synthase II: NDAI0E04790.

[Other genes on the map]
NDAI0G00430 (NDAI_0G00430): hypothetical protein [K00411; EC 7.1.1.8]
NDAI0F00530 (NDAI_0F00530): hypothetical protein [K00413]
NDAI0J00570 (NDAI_0J00570): hypothetical protein [K00414]
NDAI0J00110 (NDAI_0J00110): hypothetical protein [K00415]
NDAI0G02030 (NDAI_0G02030): hypothetical protein [K00416]
NDAI0F04620 (NDAI_0F04620): hypothetical protein [K00417]
NDAI0B00240 (NDAI_0B00240): hypothetical protein [K00418]
NDAI0D01930 (NDAI_0D01930): hypothetical protein [K00419]
NDAI0K01950 (NDAI_0K01950): hypothetical protein [K00420]
NDAI0I01620 (NDAI_0I01620): hypothetical protein [K00507; EC 1.14.19.1]
NDAI0B02650 (NDAI_0B02650): hypothetical protein [K01535; EC 7.1.2.1]
NDAI0D03520 (NDAI_0D03520): hypothetical protein [K01535; EC 7.1.2.1]
NDAI0C04370 (NDAI_0C04370): hypothetical protein [K01549]
NDAI0E02770 (NDAI_0E02770): hypothetical protein [K02127]
NDAI0E03950 (NDAI_0E03950): hypothetical protein [K02132]
NDAI0D00260 (NDAI_0D00260): hypothetical protein [K02133; EC 7.1.2.2]
NDAI0A08200 (NDAI_0A08200): hypothetical protein [K02134]
NDAI0I02740 (NDAI_0I02740): hypothetical protein [K02135]
NDAI0A06390 (NDAI_0A06390): hypothetical protein [K02136]
NDAI0C04090 (NDAI_0C04090): hypothetical protein [K02137]
NDAI0C00250 (NDAI_0C00250): hypothetical protein [K02138]
NDAI0A04490 (NDAI_0A04490): hypothetical protein [K02139]
NDAI0G03540 (NDAI_0G03540): hypothetical protein [K02140]
NDAI0D02660 (NDAI_0D02660): hypothetical protein [K02141]
NDAI0D03250 (NDAI_0D03250): hypothetical protein [K02142]
NDAI0B02850 (NDAI_0B02850): hypothetical protein [K02143]
NDAI0A01280 (NDAI_0A01280): hypothetical protein [K02144]
NDAI0A02200 (NDAI_0A02200): hypothetical protein [K02145; EC 7.1.2.2]
NDAI0J02800 (NDAI_0J02800): hypothetical protein [K02146]
NDAI0A08100 (NDAI_0A08100): hypothetical protein [K02147]
NDAI0C00490 (NDAI_0C00490): hypothetical protein [K02148]
NDAI0A04110 (NDAI_0A04110): hypothetical protein [K02149]
NDAI0H02600 (NDAI_0H02600): hypothetical protein [K02150]
NDAI0D03860 (NDAI_0D03860): hypothetical protein [K02151]
NDAI0C02130 (NDAI_0C02130): hypothetical protein [K02152]
NDAI0D02070 (NDAI_0D02070): hypothetical protein [K02153]
NDAI0E00940 (NDAI_0E00940): hypothetical protein [K02154]
NDAI0G04680 (NDAI_0G04680): hypothetical protein [K02154]
NDAI0F01360 (NDAI_0F01360): hypothetical protein [K02155]
NDAI0G00410 (NDAI_0G00410): hypothetical protein [K02155]
NDAI0E02260 (NDAI_0E02260): hypothetical protein [K02258]
NDAI0C02500 (NDAI_0C02500): hypothetical protein [K02260]
NDAI0B03690 (NDAI_0B03690): hypothetical protein [K02263]
NDAI0D01650 (NDAI_0D01650): hypothetical protein [K02264]
NDAI0B02670 (NDAI_0B02670): hypothetical protein [K02265]
NDAI0B02690 (NDAI_0B02690): hypothetical protein [K02266]
NDAI0E01790 (NDAI_0E01790): hypothetical protein [K02267]
NDAI0D04350 (NDAI_0D04350): hypothetical protein [K02269]
NDAI0K00640 (NDAI_0K00640): hypothetical protein [K02269]
NDAI0J02300 (NDAI_0J02300): hypothetical protein [K02272]
NDAI0D01800 (NDAI_0D01800): hypothetical protein [K03661]
NDAI0E00230 (NDAI_0E00230): hypothetical protein [K03885; EC 1.6.5.9]
NDAI0E01660 (NDAI_0E01660): hypothetical protein [K03885; EC 1.6.5.9]
NDAI0H03010 (NDAI_0H03010): hypothetical protein [K03885; EC 1.6.5.9]
NDAI0J02560 (NDAI_0J02560): hypothetical protein [K03955]
NDAI0J01390 (NDAI_0J01390): hypothetical protein [K05289]
NDAI0C04450 (NDAI_0C04450): hypothetical protein [K05290]
NDAI0H01680 (NDAI_0H01680): hypothetical protein [K05291]
NDAI0C03560 (NDAI_0C03560): hypothetical protein [K05292]
NDAI0J00370 (NDAI_0J00370): hypothetical protein [K05293]
NDAI0C05250 (NDAI_0C05250): hypothetical protein [K05529; EC 2.4.1.232]
NDAI0E03020 (NDAI_0E03020): hypothetical protein [K05529; EC 2.4.1.232]
NDAI0E00290 (NDAI_0E00290): hypothetical protein [K05530; EC 2.4.1.-]
NDAI0C05140 (NDAI_0C05140): hypothetical protein [K05531; EC 2.4.1.-]
NDAI0B00360 (NDAI_0B00360): hypothetical protein [K05532; EC 2.4.1.-]
NDAI0B01250 (NDAI_0B01250): hypothetical protein [K05533; EC 2.4.1.-]
NDAI0G00340 (NDAI_0G00340): hypothetical protein [K05533; EC 2.4.1.-]
NDAI0A03800 (NDAI_0A03800): hypothetical protein [K05534; EC 2.4.1.-]
NDAI0C02540 (NDAI_0C02540): hypothetical protein [K05534; EC 2.4.1.-]
NDAI0A06500 (NDAI_0A06500): hypothetical protein [K05535; EC 2.4.1.-]
NDAI0G01790 (NDAI_0G01790): hypothetical protein [K05535; EC 2.4.1.-]
NDAI0A00780 (NDAI_0A00780): hypothetical protein [K05536; EC 2.4.1.-]
NDAI0B01240 (NDAI_0B01240): hypothetical protein [K08738]
NDAI0G00310 (NDAI_0G00310): hypothetical protein [K08738]
NDAI0B00140 (NDAI_0B00140): hypothetical protein [K19029; EC 2.7.1.105, 3.1.3.46]
NDAI0A03430 (NDAI_0A03430): hypothetical protein [K19030; EC 2.7.1.105, 3.1.3.46]
NDAI0D04010 (NDAI_0D04010): hypothetical protein [K19030; EC 2.7.1.105, 3.1.3.46]
NDAI0F02300 (NDAI_0F02300): hypothetical protein [K25162]
NDAI0G04980 (NDAI_0G04980): hypothetical protein [K27881]

[Modules complete in this genome]
Valine/isoleucine biosynthesis, pyruvate => valine / 2-oxobutanoate => isoleucine (M00019)
Serine biosynthesis, glycerate-3P => serine (M00020)
Shikimate pathway, phosphoenolpyruvate + erythrose-4P => chorismate (M00022)
Tryptophan biosynthesis, chorismate => tryptophan (M00023)
Phenylalanine biosynthesis, chorismate => phenylpyruvate => phenylalanine (M00024)
Tyrosine biosynthesis, chorismate => HPP => tyrosine (M00025)
GABA (gamma-Aminobutyrate) shunt (M00027)
C10-C20 isoprenoid biosynthesis, non-plant eukaryotes (M00367)
Histidine biosynthesis, PRPP => histidine (M00026)
Ornithine biosynthesis, glutamate => ornithine (M00028)
Lysine biosynthesis, AAA pathway, 2-oxoglutarate => 2-aminoadipate => lysine (M00030)
Ubiquinone biosynthesis, eukaryotes, 4-hydroxybenzoate + polyprenyl-PP => ubiquinone (M00128)
De novo purine biosynthesis, PRPP + glutamine => IMP (M00048)
Adenine ribonucleotide biosynthesis, IMP => ADP,ATP (M00049)
Guanine ribonucleotide biosynthesis, IMP => GDP,GTP (M00050)
De novo pyrimidine biosynthesis, glutamine (+ PRPP) => UMP (M00051)
Pyrimidine ribonucleotide biosynthesis, UMP => UDP/UTP,CDP/CTP (M00052)
Polyamine biosynthesis, arginine => ornithine => putrescine (M00134)
Deoxyribonucleotide biosynthesis, ADP/GDP/CDP/UDP => dATP/dGTP/dCTP/dUTP (M00053)
Methionine salvage pathway (M00034)
beta-Oxidation, acyl-CoA synthesis (M00086)
GPI-anchor biosynthesis, core oligosaccharide (M00065)
C1-unit interconversion, eukaryotes (M00141)
N-glycan precursor biosynthesis (M00055)
Cysteine biosynthesis, homocysteine + serine => cysteine (M00338)
Succinate dehydrogenase (ubiquinone) (M00148)
Citrate cycle, first carbon oxidation, oxaloacetate => 2-oxoglutarate (M00010)
Citrate cycle, second carbon oxidation, 2-oxoglutarate => oxaloacetate (M00011)
Glyoxylate cycle (M00012)
Glycolysis, core module involving three-carbon compounds (M00002)
Gluconeogenesis, oxaloacetate => fructose-6P (M00003)
Pentose phosphate pathway (Pentose phosphate cycle) (M00004)
PRPP biosynthesis, ribose-5P => PRPP (M00005)
Lysine biosynthesis, 2-oxoglutarate => 2-oxoadipate (M00433)
Pentose phosphate pathway, oxidative phase, glucose-6P => ribulose-5P (M00006)
Glycolysis (Embden-Meyerhof pathway), glucose => pyruvate (M00001)
Fatty acid elongation in endoplasmic reticulum (M00415)
Pentose phosphate pathway, non-oxidative phase, fructose-6P => ribose-5P (M00007)
Citrate cycle (TCA cycle, Krebs cycle) (M00009)
Ergocalciferol biosynthesis, FPP => ergosterol/ergocalciferol (M00102)
Proline biosynthesis, glutamate => proline (M00015)
Threonine biosynthesis, aspartate => homoserine => threonine (M00018)
Coenzyme A biosynthesis, pantothenate => CoA (M00120)
C5 isoprenoid biosynthesis, mevalonate pathway (M00095)
Acylglycerol degradation (M00098)
Sphingosine degradation (M00100)
Assimilatory sulfate reduction, sulfate => H2S (M00176)
UDP-Glc biosynthesis, Glc => UDP-Glc (M00549)
Glycine cleavage system (M00621)
Galactose degradation, Leloir pathway, galactose => alpha-D-glucose-1P (M00632)
UDP-Gal biosynthesis, Gal => UDP-Gal (M00554)
N-glycosylation by oligosaccharyltransferase (M00072)
N-glycan precursor trimming (M00073)
N-glycan biosynthesis, high-mannose type (M00074)
Isoleucine biosynthesis, threonine => 2-oxobutanoate => isoleucine (M00570)
Leucine biosynthesis, 2-oxoisovalerate => 2-oxoisocaproate (M00432)
Fatty acid biosynthesis, initiation (M00082)
Fatty acid biosynthesis, elongation (M00083)
Pyruvate oxidation, pyruvate => acetyl-CoA (M00307)
Phosphatidylcholine (PC) biosynthesis, choline => PC (M00090)
Phosphatidylcholine (PC) biosynthesis, PE => PC (M00091)
Phosphatidylethanolamine (PE) biosynthesis, PA => PS => PE (M00093)
Heme biosynthesis, animals and fungi, glycine => heme (M00868)
Fatty acid biosynthesis in mitochondria, fungi (M00874)
Arginine biosynthesis, ornithine => arginine (M00844)
Glycogen degradation, glycogen => glucose-6P (M00855)
Glycogen biosynthesis, glucose-1P => glycogen/starch (M00854)
Lipoic acid biosynthesis, eukaryotes, octanoyl-ACP => dihydrolipoyl-H (M00882)
Lipoic acid biosynthesis, octanoyl-CoA => dihydrolipoyl-E2 (M00884)
UDP-GlcNAc biosynthesis, eukaryotes, Fru-6P => UDP-GlcNAc (M00892)
Pyrimidine deoxyribonucleotide biosynthesis, UDP => dTTP (M00938)
Proline degradation, proline => glutamate (M00970)
Proline metabolism (M00972)
Riboflavin biosynthesis, fungi, GTP => riboflavin/FMN/FAD (M00911)
Pantothenate biosynthesis, 2-oxoisovalerate/spermine => pantothenate (M00913)
GDP-Man biosynthesis, Man => GDP-Man (M01015)
GDP-Man biosynthesis, Fru-6P => GDP-Man (M01000)

[Related pathways]
Glycolysis / Gluconeogenesis; Citrate cycle (TCA cycle); Pentose phosphate pathway; Pentose and glucuronate interconversions; Fructose and mannose metabolism; Galactose metabolism; Ascorbate and aldarate metabolism; Fatty acid biosynthesis; Fatty acid elongation; Fatty acid degradation; Steroid biosynthesis; Ubiquinone and other terpenoid-quinone biosynthesis; Oxidative phosphorylation; Arginine biosynthesis; Purine metabolism; Pyrimidine metabolism; Alanine, aspartate and glutamate metabolism; Glycine, serine and threonine metabolism; Monobactam biosynthesis; Cysteine and methionine metabolism; Valine, leucine and isoleucine degradation; Valine, leucine and isoleucine biosynthesis; Lysine biosynthesis; Lysine degradation; Arginine and proline metabolism; Carbapenem biosynthesis; Histidine metabolism; Tyrosine metabolism; Phenylalanine metabolism; Tryptophan metabolism; Phenylalanine, tyrosine and tryptophan biosynthesis; beta-Alanine metabolism; Taurine and hypotaurine metabolism; Phosphonate and phosphinate metabolism; Selenocompound metabolism; Cyanoamino acid metabolism; D-Amino acid metabolism; Glutathione metabolism; Starch and sucrose metabolism; N-Glycan biosynthesis; Other glycan degradation; Various types of N-glycan biosynthesis; Other types of O-glycan biosynthesis; Mannose type O-glycan biosynthesis; Amino sugar and nucleotide sugar metabolism; Glycerolipid metabolism; Inositol phosphate metabolism; Glycosylphosphatidylinositol (GPI)-anchor biosynthesis; Glycerophospholipid metabolism; Ether lipid metabolism; Arachidonic acid metabolism; alpha-Linolenic acid metabolism; Sphingolipid metabolism; Pyruvate metabolism; Glyoxylate and dicarboxylate metabolism; Propanoate metabolism; Butanoate metabolism; C5-Branched dibasic acid metabolism; One carbon pool by folate; Methane metabolism; Carbon fixation by Calvin cycle; Thiamine metabolism; Riboflavin metabolism; Vitamin B6 metabolism; Nicotinate and nicotinamide metabolism; Pantothenate and CoA biosynthesis; Biotin metabolism; Lipoic acid metabolism; Folate biosynthesis; Atrazine degradation; Porphyrin metabolism; Terpenoid backbone biosynthesis; Sesquiterpenoid and triterpenoid biosynthesis; Nitrogen metabolism; Sulfur metabolism; Biosynthesis of various plant secondary metabolites; Biosynthesis of unsaturated fatty acids
